SR_RA (itsamit/BovineGut): Reactions with no subsystem (part 2 of 5)
Organism: an organism or community that the file does not name
739 reactions and 446 genes.

- 7-methyl-trans-oct-2-enoyl-ACP + NADPH + H+ => NADP + 7-methyl-octanoyl-ACP in the c0sr. 7-methyl-trans-oct-2-enoyl-ACP:NADP+ oxidoreductase (A-specific) (EC 1.3.1.0), encoded by unknown gene.
- 4-methyl-hexanoyl-ACP + Malonyl-acyl-carrierprotein- => 6-methyl-3-oxo-octanoyl-ACP + CO2 + ACP in the c0sr. 4-methyl-hexanoyl-ACP:malonyl-[acyl-carrier-protein] C-acyltransferase (decarboxylating) (EC 2.3.1.0), encoded by unknown gene and (fig|6666666.1104745.peg.1151).
- H+ + 6-methyl-3-oxo-octanoyl-ACP + NADPH => 6-methyl-3-hydroxy-octanoyl-ACP + NADP in the c0sr. 6-methyl-3-oxo-octanoyl-ACP:NADP+ oxidoreductase (EC 1.1.1.0), encoded by unknown gene.
- 6-methyl-3-hydroxy-octanoyl-ACP => 6-methyl-trans-oct-2-enoyl-ACP + H2O in the c0sr. 6-methyl-3-hydroxy-octanoyl-ACP hydro-lyase (EC 4.2.1.0), encoded by unknown gene.
- 6-methyl-trans-oct-2-enoyl-ACP + NADH + H+ => NAD + 6-methyl-octanoyl-ACP in the c0sr. 6-methyl-trans-oct-2-enoyl-ACP:NAD+ oxidoreductase (A-specific) (EC 1.3.1.0), encoded by unknown gene.
- hexadecanoyl-acp + Malonyl-acyl-carrierprotein- => 3-Oxooctodecanoyl-ACP + CO2 + ACP in the c0sr. 3-Oxooctodecanoyl-ACP:malonyl-[acyl-carrier-protein] C-acyltransferase (decarboxylating) (EC 2.3.1.0), encoded by unknown gene and (fig|6666666.1104745.peg.1151).
- 8-methyl-nonanoyl-ACP + Malonyl-acyl-carrierprotein- => 10-methyl-3-oxo-undecanoyl-ACP + CO2 + ACP in the c0sr. 8-methyl-nonanoyl-ACP:malonyl-[acyl-carrier-protein] C-acyltransferase (decarboxylating) (EC 2.3.1.0), encoded by (fig|6666666.1104745.peg.1151) and unknown gene.
- 10-methyl-undecanoyl-ACP + Malonyl-acyl-carrierprotein- => 12-methyl-3-oxo-tridecanoyl-ACP + CO2 + ACP in the c0sr. 10-methyl-undecanoyl-ACP:malonyl-[acyl-carrier-protein] C-acyltransferase (decarboxylating) (EC 2.3.1.0), encoded by (fig|6666666.1104745.peg.1151) and unknown gene.
- H+ + NADPH + 5-methyl-3-oxo-hexanoyl-ACP => 5-methyl-3-hydroxy-hexanoyl-ACP + NADP in the c0sr. 5-methyl-3-oxo-hexanoyl-ACP:NADP+ oxidoreductase (EC 1.1.1.0), encoded by unknown gene.
- 5-methyl-3-hydroxy-hexanoyl-ACP => 5-methyl-trans-hex-2-enoyl-ACP + H2O in the c0sr. 5-methyl-3-hydroxy-hexanoyl-ACP hydro-lyase (EC 4.2.1.0), encoded by unknown gene.
- 5-methyl-trans-hex-2-enoyl-ACP + NADPH + H+ => 5-methyl-hexanoyl-ACP + NADP in the c0sr. 5-methyl-trans-hex-2-enoyl-ACP:NADP+ oxidoreductase (A-specific) (EC 1.3.1.0), encoded by unknown gene.
- H+ + 4-methyl-3-oxo-hexanoyl-ACP + NADPH => NADP + 4-methyl-3-hydroxy-hexanoyl-ACP in the c0sr. 4-methyl-3-oxo-hexanoyl-ACP:NADP+ oxidoreductase (EC 1.1.1.0), encoded by unknown gene.
- 4-methyl-3-hydroxy-hexanoyl-ACP => 4-methyl-trans-hex-2-enoyl-ACP + H2O in the c0sr. 4-methyl-3-hydroxy-hexanoyl-ACP hydro-lyase (EC 4.2.1.0), encoded by unknown gene.
- 4-methyl-trans-hex-2-enoyl-ACP + H+ + NADPH => 4-methyl-hexanoyl-ACP + NADP in the c0sr. 4-methyl-trans-hex-2-enoyl-ACP:NADP+ oxidoreductase (A-specific) (EC 1.3.1.0), encoded by unknown gene.
- 24 CDPglycerol + Diglucosyl-1,2 diisohexadecanoylglycerol <=> Isohexadecanoyllipoteichoic acid (n=24), linked, unsubstituted + 24 CMP + 24 H+ in the c0sr. isohexadecanoyl-lipoteichoic acid synthesis (n=24), linked, unsubstituted (EC 2.7.8.12), encoded by fig|6666666.1104745.peg.167.
- => DNA replication in the c0sr. DNA replication, encoded by (fig|6666666.1104745.peg.421) and (fig|6666666.1104745.peg.1942) and (fig|6666666.1104745.peg.1949) and unknown gene and (fig|6666666.1104745.peg.1947) and (fig|6666666.1104745.peg.2370) and unknown gene and (fig|6666666.1104745.peg.1936) and (fig|6666666.1104745.peg.2456) and (fig|6666666.1104745.peg.208) and (fig|6666666.1104745.peg.2032) and unknown gene and (fig|6666666.1104745.peg.326 or fig|6666666.1104745.peg.2457 or fig|6666666.1104745.peg.2494) and (fig|6666666.1104745.peg.978) and (fig|6666666.1104745.peg.2935) and unknown gene and (fig|6666666.1104745.peg.420) and (fig|6666666.1104745.peg.1263) and unknown genes and (fig|6666666.1104745.peg.2423) and (fig|6666666.1104745.peg.836 or fig|6666666.1104745.peg.1097) and (fig|6666666.1104745.peg.1186).
- GTP + Sulfate + H2O + ATP <=> GDP + APS + Phosphate + PPi + H+ in the c0sr. Sulfate adenyltransferase, encoded by (fig|6666666.1104745.peg.1298) and (fig|6666666.1104745.peg.1297).
- FADH2 + Ubiquinone-8 => FAD + H+ + Ubiquinol-8 in the c0sr. succinate dehyrdogenase, encoded by ((fig|6666666.1104745.peg.1199 or fig|6666666.1104745.peg.1577) and (fig|6666666.1104745.peg.1200 or fig|6666666.1104745.peg.1576)) or fig|6666666.1104745.peg.1578.
- 1,2-diisohexadecanoyl-sn-glycerol 3-phosphate + CTP <=> PPi + H+ + CDP-1,2-diisohexadecanoylglycerol in the c0sr. isohexadecanoyl-phosphatidate cytidylyltransferase (EC 2.7.7.41), encoded by fig|6666666.1104745.peg.1135.
- CDP-1,2-diisohexadecanoylglycerol + L-Serine => Diisohexadecanoylphosphatidylserine + CMP + 2 H+ in the c0sr. isohexadecanoyl-CDPdiacylglycerol-serine O-phosphatidyltransferase (EC 2.7.8.8), encoded by fig|6666666.1104745.peg.2291.
- 2 H+ + Diisohexadecanoylphosphatidylserine <=> Diisohexadecanoylphosphatidylethanolamine + CO2 in the c0sr. isohexadecanoyl-phosphatidylserine decarboxylase (EC 4.1.1.65), encoded by fig|6666666.1104745.peg.2290.
- CMP-N-acetylneuraminate + GT1a <=> GQ1 + CMP + H+ in the c0sr. rxn03463 (EC 2.4.99.8), encoded by fig|6666666.1104745.peg.521.
- LACT + H2O <=> D-Glucose + Galactose in the c0sr. Lactose galactohydrolase (EC 3.2.1.108, 3.2.1.23), encoded by fig|6666666.1104745.peg.925 or fig|6666666.1104745.peg.144 or fig|6666666.1104745.peg.925 or fig|6666666.1104745.peg.144.
- D-Glucose <=> D-Fructose in the c0sr. D glucose aldose ketose isomerase (EC 5.3.1.5), encoded by fig|6666666.1104745.peg.2041.
- Maltose + Maltohexaose <=> Maltoheptaose + D-Glucose in the c0sr. Amylomaltase (maltohexaose) (EC 2.4.1.25), encoded by fig|6666666.1104745.peg.2622.
- GA1 + H2O <=> GA2 + Galactose in the c0sr. Gal beta1 3GalNAc beta1 4Gal beta1 4Glc beta1 1Cer galactohydrolase (EC 3.2.1.23), encoded by fig|6666666.1104745.peg.925 or fig|6666666.1104745.peg.144.
- Nucleoside phosphate + ATP <=> NDP + ADP in the c0sr. ATP:nucleoside-phosphate phosphotransferase (EC 2.7.4.4), encoded by fig|6666666.1104745.peg.632.
- Homocysteine + L-Serine <=> Cystathionine + H2O in the c0sr. L-Serine hydro-lyase (adding homocysteine) (EC 4.2.1.22), encoded by fig|6666666.1104745.peg.1330 or fig|6666666.1104745.peg.1330.
- Dihydrofolate + ATP + Formate <=> 10-Formyldihydrofolate + ADP + Phosphate in the c0sr. Formate:dihydrofolate ligase (ADP-forming) (EC 6.3.4.17), encoded by fig|6666666.1104745.peg.2429.
- 1,2-ditetradec-7-enoyl-sn-glycerol 3-phosphate + CTP <=> CDP-1,2-ditetradec-7-enoylglycerol + PPi + H+ in the c0sr. CDP-diacylglycerol synthetase (n-C14:1) (EC 2.7.7.41), encoded by fig|6666666.1104745.peg.1135.
- L-Serine + CDP-1,2-ditetradec-7-enoylglycerol => CMP + 2 H+ + phosphatidylserine ditetradec-7-enoyl in the c0sr. Phosphatidylserine syntase (n-C14:1) (EC 2.7.8.8), encoded by fig|6666666.1104745.peg.2291.
- phosphatidylserine ditetradec-7-enoyl + 2 H+ <=> phosphatidylethanolamine ditetradec-7-enoyl + CO2 in the c0sr. Phosphatidylserine decarboxylase (n-C14:1) (EC 4.1.1.65), encoded by fig|6666666.1104745.peg.2290.
- H2S2O3 + O-Acetyl-L-serine + trdrd => Acetate + Sulfite + H+ + L-Cysteine + trdox in the c0sr. O3 acetyl L serine thiosulfate 2 amino 2 carboxyethyltransferase reducing L cysteine forming (EC 2.5.1.47, 2.5.1.49), encoded by fig|6666666.1104745.peg.1294.
- 3,4-Dihydroxypyridine + O-Acetyl-L-serine <=> 3-(3,4-Dihydroxypyridin-1-yl)-L-alanine + Acetate + 2 H+ in the c0sr. O3-Acetyl-L-serine acetate-lyase (adding 3,4-dihydroxypyridin-1-yl) (EC 2.5.1.52), encoded by fig|6666666.1104745.peg.173.
- H2CO3 + Holo-[carboxylase] + ATP <=> Carboxybiotin-carboxyl-carrier protein + ADP + Phosphate + H+ in the c0sr. biotin-carboxyl-carrier-protein:carbon-dioxide ligase (ADP-forming) (EC 6.3.4.14), encoded by (fig|6666666.1104745.peg.1397) and unknown genes and (fig|6666666.1104745.peg.1161).
- 1-(4-Hydroxyphenyl)-2-(methylamino)ethanol <=> Methanamine + 4-Hydroxyphenylacetaldehyde in the c0sr. 1-(4-Hydroxyphenyl)-2-(methylamino)ethanol hydro-lyase (EC 4.2.1.88), encoded by fig|6666666.1104745.peg.2483.
- GD1a + CMP-N-acetylneuraminate <=> GT1b + CMP + H+ in the c0sr. rxn03185 (EC 2.4.99.8), encoded by fig|6666666.1104745.peg.521.
- (R)-Mandelate + NAD <=> Benzoylformate + NADH + H+ in the c0sr. rxn02687 (EC 1.1.1.379, 1.2.1.-), encoded by fig|6666666.1104745.peg.569.
- Riboflavin + NADH + 2 H+ <=> Reduced riboflavin + NAD in the c0sr. reduced riboflavin NAD plus oxidoreductase (EC 1.5.1.30, 1.5.1.41), encoded by fig|6666666.1104745.peg.1203.
- ALCTT + H+ => ACTN + CO2 in the c0sr. 2-Acetolactate carboxy-lyase (EC 4.1.1.5), encoded by fig|6666666.1104745.peg.926.
- TTP + NAD <=> dTDP + NADP + H+ in the c0sr. NAD kinase (dTTP) (EC 2.7.1.23), encoded by fig|6666666.1104745.peg.518.
- gly-pro-L + H2O => Glycine + L-Proline in the c0sr. methionyl aminopeptidase, encoded by fig|6666666.1104745.peg.1364 or fig|6666666.1104745.peg.2866.
- fa4 + ATP + CoA => fa4coa + PPi + AMP in the c0sr. FACOAL150(anteiso) (EC 6.2.1.3), encoded by fig|6666666.1104745.peg.1851.
- 1,2-diisotetradecanoyl-sn-glycerol 3-phosphate + CTP <=> PPi + H+ + CDP-1,2-diisotetradecanoylglycerol in the c0sr. isotetradecanoyl-phosphatidate cytidylyltransferase (EC 2.7.7.41), encoded by fig|6666666.1104745.peg.1135.
- CDP-1,2-diisotetradecanoylglycerol + L-Serine => Diisotetradecanoylphosphatidylserine + CMP + 2 H+ in the c0sr. isotetradecanoyl-CDPdiacylglycerol-serine O-phosphatidyltransferase (EC 2.7.8.8), encoded by fig|6666666.1104745.peg.2291.
- 2 H+ + Diisotetradecanoylphosphatidylserine <=> Diisotetradecanoylphosphatidylethanolamine + CO2 in the c0sr. isotetradecanoyl-phosphatidylserine decarboxylase (EC 4.1.1.65), encoded by fig|6666666.1104745.peg.2290.
- L-Lactate + Ubiquinone-8 => Pyruvate + Ubiquinol-8 in the c0sr. lactate oxidation (EC 1.1.2.3), encoded by fig|6666666.1104745.peg.2504 or fig|6666666.1104745.peg.2141.
- Reducedferredoxin + CO2 + Acetyl-CoA + H+ <=> Oxidizedferredoxin + CoA + Pyruvate in the c0sr. pyruvate ferredoxin oxidoreductase (EC 1.2.7.1), encoded by fig|6666666.1104745.peg.1196.
- TPP + ALCTT <=> Pyruvate + 2-Hydroxyethyl-ThPP in the c0sr. 2-Acetolactate pyruvate-lyase (carboxylating) (EC 2.2.1.6), encoded by (fig|6666666.1104745.peg.2855 or fig|6666666.1104745.peg.2099) and (fig|6666666.1104745.peg.2850 or fig|6666666.1104745.peg.2098).
- 2-Oxobutyrate + 2-Hydroxyethyl-ThPP <=> 2-Aceto-2-hydroxybutanoate + TPP in the c0sr. (S)-2-Aceto-2-hydroxybutanoate pyruvate-lyase (carboxylating) (EC 2.2.1.6), encoded by (fig|6666666.1104745.peg.2850 or fig|6666666.1104745.peg.2098) and (fig|6666666.1104745.peg.2099 or fig|6666666.1104745.peg.2855).
- Biuret + H2O + H+ <=> Urea + CO2 + NH3 in the c0sr. Biuret amidohydrolase (EC 3.5.1.84), encoded by fig|6666666.1104745.peg.2442 or fig|6666666.1104745.peg.1911.
- D-Ribose <=> D-Ribulose in the c0sr. D ribose aldose ketose isomerase (EC 5.3.1.20), encoded by fig|6666666.1104745.peg.2558 or fig|6666666.1104745.peg.810 or fig|6666666.1104745.peg.2341.
- Diglucosyl-1,2 diisoheptadecanoylglycerol + 24 CDPglycerol <=> Isoheptadecanoyllipoteichoic acid (n=24), linked, unsubstituted + 24 CMP + 24 H+ in the c0sr. isoheptadecanoyl-lipoteichoic acid synthesis (n=24), linked, unsubstituted (EC 2.7.8.12), encoded by fig|6666666.1104745.peg.167.
- Diglucosyl-1,2 distearoylglycerol + 24 CDPglycerol <=> Stearoyllipoteichoic acid (n=24), linked, unsubstituted + 24 CMP + 24 H+ in the c0sr. stearoyl-lipoteichoic acid synthesis (n=24), linked, unsubstituted (EC 2.7.8.12), encoded by fig|6666666.1104745.peg.167.
- dATP + H+ + GMP <=> dADP + GDP in the c0sr. guanylate kinase (GMP:dATP), encoded by fig|6666666.1104745.peg.632.
- 5beta-Cholestane-3alpha,7alpha,26-triol + NAD <=> 3alpha,7alpha-Dihydroxy-5beta-cholestan-26-al + NADH + H+ in the c0sr. rxn03282 (EC 1.1.1.1), encoded by fig|6666666.1104745.peg.243.
- => RNA transcription in the c0sr. RNA transcription, encoded by (fig|6666666.1104745.peg.1354) and (fig|6666666.1104745.peg.1952) and (fig|6666666.1104745.peg.404) and (fig|6666666.1104745.peg.1353) and unknown gene and (fig|6666666.1104745.peg.1020) and (fig|6666666.1104745.peg.1152) and unknown genes and (fig|6666666.1104745.peg.1666).
- 1,2-didodecanoyl-sn-glycerol 3-phosphate + CTP <=> CDP-1,2-didodecanoylglycerol + PPi + H+ in the c0sr. CDP-diacylglycerol synthetase (n-C12:0) (EC 2.7.7.41), encoded by fig|6666666.1104745.peg.1135.
- L-Serine + CDP-1,2-didodecanoylglycerol => CMP + 2 H+ + phosphatidylserine didodecanoyl in the c0sr. Phosphatidylserine syntase (n-C12:0) (EC 2.7.8.8), encoded by fig|6666666.1104745.peg.2291.
- phosphatidylserine didodecanoyl + 2 H+ <=> phosphatidylethanolamine didodecanoyl + CO2 in the c0sr. Phosphatidylserine decarboxylase (n-C12:0) (EC 4.1.1.65), encoded by fig|6666666.1104745.peg.2290.
- Ala-Leu + H2O => L-Leucine + L-Alanine in the c0sr. aminopeptidase (EC 3.4.13.18), encoded by fig|6666666.1104745.peg.1364 or fig|6666666.1104745.peg.2866.
- Diglucosyl-1,2 diisotetradecanoylglycerol + 24 CDPglycerol <=> Isotetradecanoyllipoteichoic acid (n=24), linked, unsubstituted + 24 CMP + 24 H+ in the c0sr. isotetradecanoyl-lipoteichoic acid synthesis (n=24), linked, unsubstituted (EC 2.7.8.12), encoded by fig|6666666.1104745.peg.167.
- Secondary alcohol + NAD <=> Ketone + NADH + H+ in the c0sr. Secondary_alcohol:NAD+ oxidoreductase (EC 1.1.1.1), encoded by fig|6666666.1104745.peg.243.
- fa12 + ATP + CoA => fa12coa + PPi + AMP in the c0sr. FACOAL170(anteiso) (EC 6.2.1.3), encoded by fig|6666666.1104745.peg.1851.
- => Protein biosynthesis in the c0sr. Protein biosynthesis, encoded by (fig|6666666.1104745.peg.2419) and (fig|6666666.1104745.peg.1649) and (fig|6666666.1104745.peg.1007) and (fig|6666666.1104745.peg.2665) and (fig|6666666.1104745.peg.1656) and (fig|6666666.1104745.peg.1635) and (fig|6666666.1104745.peg.1894) and (fig|6666666.1104745.peg.1664) and (fig|6666666.1104745.peg.2446) and (fig|6666666.1104745.peg.1646) and (fig|6666666.1104745.peg.1096) and (fig|6666666.1104745.peg.1640) and (fig|6666666.1104745.peg.1641) and (fig|6666666.1104745.peg.1648) and (fig|6666666.1104745.peg.1652) and unknown gene and (fig|6666666.1104745.peg.2691 or fig|6666666.1104745.peg.1143) and (fig|6666666.1104745.peg.1655) and (fig|6666666.1104745.peg.1634) and (fig|6666666.1104745.peg.1523) and (fig|6666666.1104745.peg.1403) and (fig|6666666.1104745.peg.619) and (fig|6666666.1104745.peg.1638) and (fig|6666666.1104745.peg.1180) and (fig|6666666.1104745.peg.1773) and (fig|6666666.1104745.peg.2022) and (fig|6666666.1104745.peg.43) and (fig|6666666.1104745.peg.2441) and (fig|6666666.1104745.peg.1474) and (fig|6666666.1104745.peg.1662) and (fig|6666666.1104745.peg.416) and (fig|6666666.1104745.peg.1016) and (fig|6666666.1104745.peg.1658) and (fig|6666666.1104745.peg.83) and (fig|6666666.1104745.peg.1361) and (fig|6666666.1104745.peg.983) and (fig|6666666.1104745.peg.1724) and (fig|6666666.1104745.peg.997) and (fig|6666666.1104745.peg.1208) and unknown gene and (fig|6666666.1104745.peg.1951) and (fig|6666666.1104745.peg.996) and (fig|6666666.1104745.peg.2286) and (fig|6666666.1104745.peg.1643) and (fig|6666666.1104745.peg.1473) and (fig|6666666.1104745.peg.1665) and (fig|6666666.1104745.peg.1650) and (fig|6666666.1104745.peg.1644) and (fig|6666666.1104745.peg.2418) and (fig|6666666.1104745.peg.1647) and unknown gene and (fig|6666666.1104745.peg.1091) and (fig|6666666.1104745.peg.2529) and (fig|6666666.1104745.peg.1645) and (fig|6666666.1104745.peg.1657) and (fig|6666666.1104745.peg.596) and (fig|6666666.1104745.peg.1192) and (fig|6666666.1104745.peg.1008) and (fig|6666666.1104745.peg.1639) and (fig|6666666.1104745.peg.1356) and (fig|6666666.1104745.peg.639) and (fig|6666666.1104745.peg.2906) and (fig|6666666.1104745.peg.1642) and (fig|6666666.1104745.peg.2287) and (fig|6666666.1104745.peg.1210) and (fig|6666666.1104745.peg.1651) and (fig|6666666.1104745.peg.1399) and (fig|6666666.1104745.peg.1653) and (fig|6666666.1104745.peg.1098) and (fig|6666666.1104745.peg.904) and (fig|6666666.1104745.peg.1654) and (fig|6666666.1104745.peg.1667) and (fig|6666666.1104745.peg.1357) and (fig|6666666.1104745.peg.1663) and (fig|6666666.1104745.peg.2420) and (fig|6666666.1104745.peg.1723) and (fig|6666666.1104745.peg.715).
- NAD + D-mannitol-1-phosphate <=> NADH + H+ + D-fructose-6-phosphate in the c0sr. D-Mannitol-1-phosphate:NAD+ 5-oxidoreductase (EC 1.1.1.17), encoded by fig|6666666.1104745.peg.1477 or fig|6666666.1104745.peg.1477.
- ADP + D-fructose-6-phosphate <=> AMP + 2 H+ + D-fructose-1,6-bisphosphate in the c0sr. ADP:D-fructose-6-phosphate 1-phosphotransferase (EC 2.7.1.146), encoded by fig|6666666.1104745.peg.857 or fig|6666666.1104745.peg.818 or fig|6666666.1104745.peg.2093.
- D-mannose-6-phosphate <=> D-fructose-6-phosphate in the c0sr. D mannose 6 phosphate aldose ketose isomerase (EC 5.3.1.8), encoded by fig|6666666.1104745.peg.1529 or fig|6666666.1104745.peg.389 or fig|6666666.1104745.peg.336.
- D-glucose-6-phosphate <=> D-fructose-6-phosphate in the c0sr. D glucose 6 phosphate aldose ketose isomerase (EC 5.3.1.9), encoded by fig|6666666.1104745.peg.2041.
- D-Fructose 2,6-bisphosphate + H2O <=> Phosphate + 2 H+ + D-fructose-6-phosphate in the c0sr. beta D fructose 2 6 bisphosphate 2 phosphohydrolase (EC 3.1.3.46), encoded by fig|6666666.1104745.peg.1240.
- 1,2-dihexadec-9-enoyl-sn-glycerol 3-phosphate + CTP <=> PPi + H+ + CDP-1,2-dihexadec-9-enoylglycerol in the c0sr. CDP-diacylglycerol synthetase (n-C16:1) (EC 2.7.7.41), encoded by fig|6666666.1104745.peg.1135.
- CDP-1,2-dihexadec-9-enoylglycerol + L-Serine => phosphatidylserine dihexadec-9-enoyl + CMP + 2 H+ in the c0sr. Phosphatidylserine syntase (n-C16:1) (EC 2.7.8.8), encoded by fig|6666666.1104745.peg.2291.
- 2 H+ + phosphatidylserine dihexadec-9-enoyl <=> phosphatidylethanolamine dihexadec-9enoyl + CO2 in the c0sr. Phosphatidylserine decarboxylase (n-C16:1) (EC 4.1.1.65), encoded by fig|6666666.1104745.peg.2290.
- 1,2-dianteisopentadecanoyl-sn-glycerol 3-phosphate + CTP <=> PPi + H+ + CDP-1,2-dianteisopentadecanoylglycerol in the c0sr. anteisopentadecanoyl-phosphatidate cytidylyltransferase (EC 2.7.7.41), encoded by fig|6666666.1104745.peg.1135.
- CDP-1,2-dianteisopentadecanoylglycerol + L-Serine => Dianteisopentadecanoylphosphatidylserine + CMP + 2 H+ in the c0sr. anteisopentadecanoyl-CDPdiacylglycerol-serine O-phosphatidyltransferase (EC 2.7.8.8), encoded by fig|6666666.1104745.peg.2291.
- 2 H+ + Dianteisopentadecanoylphosphatidylserine <=> Dianteisopentadecanoylphosphatidylethanolamine + CO2 in the c0sr. anteisopentadecanoyl-phosphatidylserine decarboxylase (EC 4.1.1.65), encoded by fig|6666666.1104745.peg.2290.
- Sepiapterin + H2O + H+ <=> Xanthopterin-B2 + NH3 in the c0sr. Sepiapterin aminohydrolase (EC 3.5.4.24), encoded by fig|6666666.1104745.peg.2535.
- hexadecenoate + ATP + CoA => Hexadecenoyl-CoA + PPi + AMP in the c0sr. fatty-acid--CoA ligase (hexadecenoate), peroxisomal, encoded by fig|6666666.1104745.peg.1851.
- UDP-glucosamine <=> UDP-galactosamine in the c0sr. UDPglucosamine 4-epimerase (EC 5.1.3.16), encoded by fig|6666666.1104745.peg.89 or fig|6666666.1104745.peg.1722 or fig|6666666.1104745.peg.920 or fig|6666666.1104745.peg.1264 or fig|6666666.1104745.peg.1821 or fig|6666666.1104745.peg.185.
- H2O + Arbutin-6P <=> D-glucose-6-phosphate + Quinol in the c0sr. Arbutin 6-phosphate glucohydrolase (EC 3.2.1.86), encoded by fig|6666666.1104745.peg.2226 or fig|6666666.1104745.peg.2295.
- H2O + Salicin-6P => D-glucose-6-phosphate + Saligenin in the c0sr. 6 phospho beta glucosidase, encoded by fig|6666666.1104745.peg.2295 or fig|6666666.1104745.peg.2226.
- Phycite + ATP <=> D-Erythritol 4-phosphate + ADP in the c0sr. ATP:erythritol 4-phosphotransferase (EC 2.7.1.27), encoded by fig|6666666.1104745.peg.2674 or fig|6666666.1104745.peg.2679.
- 5-Hydroxyisourate + H2O => CO2 + H+ + (R)-Allantoin in the c0sr. rxn04132, encoded by unknown gene.
- Depurinated DNA + dATP <=> Deoxyribose triphosphate + DNA adenine in the c0sr. dATP:depurinated-DNA purinetransferase (EC 2.6.99.1), encoded by fig|6666666.1104745.peg.1113.
- dGTP + Depurinated DNA <=> DNA containing guanine + Deoxyribose triphosphate in the c0sr. dGTP:depurinated-DNA purine transferase (EC 2.6.99.1), encoded by fig|6666666.1104745.peg.1113.
- Diglucosyl-1,2 dianteisopentadecanoylglycerol + 24 CDPglycerol <=> Anteisopentadecanoyllipoteichoic acid (n=24), linked, unsubstituted + 24 CMP + 24 H+ in the c0sr. anteisopentadecanoyl-lipoteichoic acid synthesis (n=24), linked, unsubstituted (EC 2.7.8.12), encoded by fig|6666666.1104745.peg.167.
- Diglucosyl-1,2 dianteisoheptadecanoylglycerol + 24 CDPglycerol <=> Anteisoheptadecanoyllipoteichoic acid (n=24), linked, unsubstituted + 24 CMP + 24 H+ in the c0sr. anteisoheptadecanoyl-lipoteichoic acid synthesis (n=24), linked, unsubstituted (EC 2.7.8.12), encoded by fig|6666666.1104745.peg.167.
- Selenohomocysteine + L-Serine <=> Selenocystathionine + H2O in the c0sr. L-Serine hydro-lyase (adding homocysteine) (EC 4.2.1.22), encoded by fig|6666666.1104745.peg.1330.
- fa1 + ATP + CoA => PPi + AMP + fa1coa in the c0sr. FACOAL140(ISO) (EC 6.2.1.3), encoded by fig|6666666.1104745.peg.1851.
- 1,2-dioctadec-11-enoyl-sn-glycerol 3-phosphate + CTP <=> CDP-1,2-dioctadec-11-enoylglycerol + PPi + H+ in the c0sr. CDP-diacylglycerol synthetase (n-C18:1) (EC 2.7.7.41), encoded by fig|6666666.1104745.peg.1135.
- L-Serine + CDP-1,2-dioctadec-11-enoylglycerol => phosphatidylserine dioctadec-11-enoyl + CMP + 2 H+ in the c0sr. Phosphatidylserine syntase (n-C18:1) (EC 2.7.8.8), encoded by fig|6666666.1104745.peg.2291.
- 2 H+ + phosphatidylserine dioctadec-11-enoyl <=> phosphatidylethanolamine dioctadec-11-enoyl + CO2 in the c0sr. Phosphatidylserine decarboxylase (n-C18:1) (EC 4.1.1.65), encoded by fig|6666666.1104745.peg.2290.
- GM2 + CMP-N-acetylneuraminate <=> GD2 + CMP + H+ in the c0sr. rxn06750 (EC 2.4.99.8), encoded by fig|6666666.1104745.peg.521.
- 1,2-dihexadecanoyl-sn-glycerol 3-phosphate + CTP <=> CDP-1,2-dihexadecanoylglycerol + PPi + H+ in the c0sr. CDP-diacylglycerol synthetase (n-C16:0) (EC 2.7.7.41), encoded by fig|6666666.1104745.peg.1135.
- L-Serine + CDP-1,2-dihexadecanoylglycerol => CMP + 2 H+ + phosphatidylserine dihexadecanoyl in the c0sr. Phosphatidylserine syntase (n-C16:0) (EC 2.7.8.8), encoded by fig|6666666.1104745.peg.2291.
- phosphatidylserine dihexadecanoyl + 2 H+ <=> phosphatidylethanolamine dihexadecanoyl + CO2 in the c0sr. Phosphatidylserine decarboxylase (n-C16:0) (EC 4.1.1.65), encoded by fig|6666666.1104745.peg.2290.
- Isopentenyldiphosphate + pendp => PPi + H+ + all-trans-Hexaprenyl diphosphate in the c0sr. PPTT (EC 2.5.1.-, 2.5.1.33), encoded by fig|6666666.1104745.peg.30 or fig|6666666.1104745.peg.2654.
- all-trans-Hexaprenyl diphosphate + Isopentenyldiphosphate <=> all-trans-Heptaprenyl diphosphate + PPi + H+ in the c0sr. trans-hexaprenyltranstransferase (EC 2.5.1.-, 2.5.1.30), encoded by (fig|6666666.1104745.peg.30) and (fig|6666666.1104745.peg.2654).
- all-trans-Heptaprenyl diphosphate + Isopentenyldiphosphate <=> Farnesylfarnesylgeraniol + PPi + H+ in the c0sr. rxn12008 (EC 2.5.1.-), encoded by unknown gene.
- CO2 + 2dmmq7 + H+ + NADH + PPi <=> 1-4-Dihydroxy-2-naphthoate + NAD + all-trans-Heptaprenyl diphosphate in the c0sr. 1 4 dihydroxy 2 naphthoate octaprenyltransferase, encoded by unknown gene.
- Protein serine <=> [Protein]-D-serine in the c0sr. [Protein]-L-serine epimerase (EC 5.1.1.16), encoded by fig|6666666.1104745.peg.1587.
- fa11 + ATP + CoA => PPi + AMP + fa11coa in the c0sr. FACOAL170(ISO) (EC 6.2.1.3), encoded by fig|6666666.1104745.peg.1851.
- ATP + DPG <=> cDPG + ADP + Phosphate + H+ in the c0sr. cyclic 2,3-diphosphoglycerate synthase (EC 4.6.1.-), encoded by fig|6666666.1104745.peg.716.
- Diglucosyl-1,2 diisopentadecanoylglycerol + 24 CDPglycerol <=> Isopentadecanoyllipoteichoic acid (n=24), linked, unsubstituted + 24 CMP + 24 H+ in the c0sr. isopentadecanoyl-lipoteichoic acid synthesis (n=24), linked, unsubstituted (EC 2.7.8.12), encoded by fig|6666666.1104745.peg.167.
- alpha-N-Acetylneuraminyl-2,3-beta-D-galactosyl-R + CMP-N-acetylneuraminate <=> alpha-N-Acetylneuraminyl-2,8-alpha-N-acetylneuraminyl-2,3-beta-D- galactosyl-R + CMP + H+ in the c0sr. CMP N acetylneuraminate alpha N acetylneuraminyl 2 3 beta D galactoside alpha 2 8 N acetylneuraminyltransferase (EC 2.4.99.8), encoded by fig|6666666.1104745.peg.521.
- S-Methyl-3-phospho-1-thio-D-glycerate + H2O <=> S-Methyl-1-thio-D-glycerate + Phosphate + H+ in the c0sr. S-Methyl-3-phospho-1-thio-D-glycerate phosphohydrolase (EC 3.1.3.14), encoded by fig|6666666.1104745.peg.2417.
- 3-Lysolecithin <=> 2-Lysolecithin in the c0sr. Lysolecithin 2,3-acylmutase (EC 5.4.1.1), encoded by fig|6666666.1104745.peg.910.
- fa3 + ATP + CoA => PPi + AMP + fa3coa in the c0sr. FACOAL150(ISO) (EC 6.2.1.3), encoded by fig|6666666.1104745.peg.1851.
- 1,2-diisopentadecanoyl-sn-glycerol 3-phosphate + CTP <=> PPi + H+ + CDP-1,2-diisopentadecanoylglycerol in the c0sr. isopentadecanoyl-phosphatidate cytidylyltransferase (EC 2.7.7.41), encoded by fig|6666666.1104745.peg.1135.
- CDP-1,2-diisopentadecanoylglycerol + L-Serine => CMP + 2 H+ + Diisopentadecanoylphosphatidylserine in the c0sr. isopentadecanoyl-CDPdiacylglycerol-serine O-phosphatidyltransferase (EC 2.7.8.8), encoded by fig|6666666.1104745.peg.2291.
- Diisopentadecanoylphosphatidylserine + 2 H+ <=> Diisopentadecanoylphosphatidylethanolamine + CO2 in the c0sr. isopentadecanoyl-phosphatidylserine decarboxylase (EC 4.1.1.65), encoded by fig|6666666.1104745.peg.2290.
- D-Galactosyl-1,4-beta-D-glucosyl-R + UDP-galactose <=> D-Galactosyl-1,3-beta-D-galactosyl-1,4-beta-D-glucosyl-R + UDP in the c0sr. UDPgalactose D galactosyl 1 4 beta D glucosyl R beta 1 3 galactosyltransferase (EC 2.4.1.179), encoded by fig|6666666.1104745.peg.2174.
- cellobiose 6-phoshate + H2O => D-Glucose + D-glucose-6-phosphate in the c0sr. 6 phospho beta D glucosyl 1 4 D glucose 6 phosphoglucohydrolase (EC 3.2.1.86), encoded by fig|6666666.1104745.peg.2295 or fig|6666666.1104745.peg.2226 or fig|6666666.1104745.peg.2295 or fig|6666666.1104745.peg.2226.
- Diglucosyl-1,2 dimyristoylglycerol + 24 CDPglycerol <=> Myristoyllipoteichoic acid (n=24), linked, unsubstituted + 24 CMP + 24 H+ in the c0sr. myristoyl-lipoteichoic acid synthesis (n=24), linked, unsubstituted (EC 2.7.8.12), encoded by fig|6666666.1104745.peg.167.
- 45 CDPglycerol + N-Acetyl-beta-D-mannosaminyl-1,4-N-acetyl-D- glucosaminyldiphosphoundecaprenol <=> Prenol-45n teichoic acid + 45 CMP + 45 H+ in the c0sr. CDP-glycerol:poly(glycerophosphate) glycerophosphotransferase (EC 2.7.8.12), encoded by unknown gene and (fig|6666666.1104745.peg.167).
- AMP + Triphosphate <=> ADP + PPi in the c0sr. adenylate kinase (Inorganic triphosphate), encoded by fig|6666666.1104745.peg.1660.
- H2O + 5-Hydroxyisourate => Allantoin + CO2 + H+ in the c0sr. rxn04133, encoded by unknown gene.
- Diglucosyl-1,2 dipalmitoylglycerol + 24 CDPglycerol <=> Palmitoyllipoteichoic acid (n=24), linked, unsubstituted + 24 CMP + 24 H+ in the c0sr. palmitoyl-lipoteichoic acid synthesis (n=24), linked, unsubstituted (EC 2.7.8.12), encoded by fig|6666666.1104745.peg.167.
- Acetamide + H2O => NH3 + Acetate in the c0sr. Acetamide amidohydrolase (EC 3.5.1.4), encoded by fig|6666666.1104745.peg.2684.
- H2O2 + trdrd => 2 H2O + trdox in the c0sr. hydrogen peroxide reductase (thioredoxin) (EC 1.11.1.-), encoded by fig|6666666.1104745.peg.890.
- NADH + FAD + 2 H+ <=> NAD + FADH2 in the c0sr. FADH2 NAD plus oxidoreductase (EC 1.5.1.37), encoded by fig|6666666.1104745.peg.692.
- GM1 + CMP-N-acetylneuraminate <=> GD1b + CMP + H+ in the c0sr. rxn06759 (EC 2.4.99.8), encoded by fig|6666666.1104745.peg.521.
- 1,2-ditetradecanoyl-sn-glycerol 3-phosphate + CTP <=> PPi + H+ + CDP-1,2-ditetradecanoylglycerol in the c0sr. CDP-diacylglycerol synthetase (n-C14:0) (EC 2.7.7.41), encoded by fig|6666666.1104745.peg.1135.
- CDP-1,2-ditetradecanoylglycerol + L-Serine => phosphatidylserine ditetradecanoyl + CMP + 2 H+ in the c0sr. Phosphatidylserine syntase (n-C14:0) (EC 2.7.8.8), encoded by fig|6666666.1104745.peg.2291.
- 2 H+ + phosphatidylserine ditetradecanoyl <=> phosphatidylethanolamine ditetradecanoyl + CO2 in the c0sr. Phosphatidylserine decarboxylase (n-C14:0) (EC 4.1.1.65), encoded by fig|6666666.1104745.peg.2290.
- octadecenoate + ATP + CoA => Octadecenoyl-CoA + PPi + AMP in the c0sr. fatty-acid--CoA ligase (octadecenoate), encoded by fig|6666666.1104745.peg.1851.
- 2-Dehydropantoate <=> Formaldehyde + 3-Methyl-2-oxobutanoate in the c0sr. 2 dehydropantoate formaldehyde lyase 3 methyl 2 oxobutanoate forming (EC 2.1.2.11, 4.1.2.12), encoded by fig|6666666.1104745.peg.1963 or fig|6666666.1104745.peg.1618.
- Formaldehyde + Mycothiol + NAD <=> S-Formylmycothiol + NADH + H+ in the c0sr. formaldehyde:NAD+ oxidoreductase (mycothiol-formylating) (EC 1.2.1.-, 1.2.1.66), encoded by fig|6666666.1104745.peg.569.
- NAD + 4-(Phosphonooxy)-threonine <=> NADH + CO2 + 3-Amino-2-oxopropyl phosphate in the c0sr. 4-(phosphonooxy)threonine:NAD oxidoreductase (EC 1.1.1.262), encoded by fig|6666666.1104745.peg.246.
- Adenosine 3-5-bisphosphate + H2O => AMP + Phosphate in the c0sr. Adenosine 3 5 bisphosphate 3 phosphohydrolase (EC 3.1.3.7), encoded by unknown gene.
- NADH + H+ + 2-C-methyl-D-erythritol2-4-cyclodiphosphate => H2O + NAD + 1-Hydroxy-2-methyl-2-butenyl 4-diphosphate in the c0sr. 2C methyl D erythritol 2 4 cyclodiphosphate dehydratase, encoded by unknown gene.
- 2-Octaprenyl-6-methoxyphenol + O2 => 2-Octaprenyl-6-methoxy-1,4-benzoquinone + H2O in the c0sr. 2-octaprenyl-6-methoxyphenol hydroxylase, encoded by unknown gene.
- 2 2-Octaprenylphenol + O2 => 2 2-Octaprenyl-6-hydroxyphenol in the c0sr. 2-octaprenylphenol hydroxylase, encoded by unknown gene.
- 2 H+ + ocdca + Glycerol-3-phosphate => H2O + 2-octadecanoyl-sn-glycerol 3-phosphate in the c0sr. Lysophospholipase L2 (2-acylglycerophosphotidate, n-C18:0) (EC 3.1.1.5), encoded by unknown gene.
- 2-octadecanoyl-sn-glycerol 3-phosphate + H+ + ocdca => H2O + 1,2-dioctadecanoyl-sn-glycerol 3-phosphate in the c0sr. Phospholipase A1 (phosphatidate, n-C18:0) (periplasm) (EC 3.1.1.32), encoded by unknown gene.
- 1,2-dioctadecanoyl-sn-glycerol 3-phosphate + CTP <=> CDP-1,2-dioctadecanoylglycerol + PPi + H+ in the c0sr. CDP-diacylglycerol synthetase (n-C18:0) (EC 2.7.7.41), encoded by fig|6666666.1104745.peg.1135.
- L-Serine + CDP-1,2-dioctadecanoylglycerol => CMP + 2 H+ + phosphatidylserine dioctadecanoyl in the c0sr. Phosphatidylserine syntase (n-C18:0) (EC 2.7.8.8), encoded by fig|6666666.1104745.peg.2291.
- phosphatidylserine dioctadecanoyl + 2 H+ <=> phosphatidylethanolamine dioctadecanoyl + CO2 in the c0sr. Phosphatidylserine decarboxylase (n-C18:0) (EC 4.1.1.65), encoded by fig|6666666.1104745.peg.2290.
- ATP + heptosyl-heptosyl-kdo2-lipidA => 4 H+ + phospho-heptosyl-heptosyl-kdo2-lipidA + ADP in the c0sr. LPS heptose kinase I (LPS core synthesis), encoded by unknown gene.
- phospho-heptosyl-heptosyl-kdo2-lipidA + ADP-L-glycero-D-manno-heptose => ADP + heptosyl-phospho-heptosyl-heptosyl-kdo2-lipidA in the c0sr. heptosyltransferase III (LPS core synthesis), encoded by unknown gene.